AGORA2 Enterococcus faecalis T11: Purine synthesis
Organism: Enterococcus faecalis T11
11 reactions and 13 genes.

1. adenylsuccinate lyase (ADSL1r), EC 4.3.2.2
   N6-(1,2-Dicarboxyethyl)-AMP <-> AMP + Fumarate  (cytosol)
   Genes: (WP_002356808.1 or EFMG_RS14230) or (WP_002356808.1 or EFMG_RS14230)

2. adenylosuccinate lyase (ADSL2r), EC 4.3.2.2
   (S)-2-[5-Amino-1-(5-phospho-D-ribosyl)imidazole-4-carboxamido]succinate <-> 5-Amino-1-(5-Phospho-D-ribosyl)imidazole-4-carboxamide + Fumarate  (cytosol)
   Genes: (WP_002356808.1 or EFMG_RS14230) or (WP_002356808.1 or EFMG_RS14230)

3. Phosphoribosylaminoimidazolecarboxamide Formyltransferase (AICART), EC 2.1.2.3
   10-Formyltetrahydrofolate + 5-Amino-1-(5-Phospho-D-ribosyl)imidazole-4-carboxamide <-> 5-Formamido-1-(5-phospho-D-ribosyl)imidazole-4-carboxamide + 5,6,7,8-Tetrahydrofolate  (cytosol)
   Genes: 565640.5.1264_12.peg

4. IMP Cyclohydrolase (IMPC), EC 2.1.2.3, 3.5.4.10
   Water + IMP <-> 5-Formamido-1-(5-phospho-D-ribosyl)imidazole-4-carboxamide  (cytosol)
   Genes: 565640.5.1264_12.peg

5. Glutamine Phosphoribosyldiphosphate Amidotransferase (GLUPRT), EC 2.4.2.14
   L-glutamine + Water + 5-Phospho-alpha-D-ribose 1-diphosphate -> L-glutamate + Diphosphate + 5-Phospho-beta-D-ribosylamine  (cytosol)
   Genes: 565640.5.1267.peg

6. phosphoribosylglycinamide synthetase (PRAGS), EC 6.3.4.13
   ATP + Glycine + 5-Phospho-beta-D-ribosylamine -> ADP + N1-(5-Phospho-D-ribosyl)glycinamide + proton + hydrogenphosphate  (cytosol)
   Genes: 565640.5.1263.peg

7. phosphoribosylglycinamide formyltransferase, irreversible (GARFTi), EC 2.1.2.2
   10-Formyltetrahydrofolate + N1-(5-Phospho-D-ribosyl)glycinamide -> N2-Formyl-N1-(5-phospho-D-ribosyl)glycinamide + proton + 5,6,7,8-Tetrahydrofolate  (cytosol)
   Genes: 565640.5.1265_3.peg

8. Phosphoribosylformylglycinamidine Synthase (PRFGS), EC 6.3.5.3
   ATP + N2-Formyl-N1-(5-phospho-D-ribosyl)glycinamide + L-glutamine + Water -> ADP + 2-(Formamido)-N1-(5-phospho-D-ribosyl)acetamidine + L-glutamate + proton + hydrogenphosphate  (cytosol)
   Genes: 565640.5.1268_5.peg or 565640.5.1269_6.peg or 565640.5.1270_7.peg

9. phosphoribosylaminoimidazole synthase (PRAIS), EC 6.3.3.1
   ATP + 2-(Formamido)-N1-(5-phospho-D-ribosyl)acetamidine -> ADP + 5-amino-1-(5-phospho-D-ribosyl)imidazole + 2 proton + hydrogenphosphate  (cytosol)
   Genes: 565640.5.1266_8.peg

10. Phosphoribosylaminoimidazole carboxylase (AIRC4), EC 4.1.1.21
   5-amino-1-(5-phospho-D-ribosyl)imidazole + ATP + Bicarbonate -> 5-amino-1-(5-phospho-D-ribosyl)imidazole-4-carboxylate + ADP + proton + hydrogenphosphate  (cytosol)
   Genes: 565640.5.1272_9.peg or 565640.5.1579_15.peg

11. phosphoribosylaminoimidazolesuccinocarboxamide synthase (PRASCSi), EC 6.3.2.6
   5-amino-1-(5-phospho-D-ribosyl)imidazole-4-carboxylate + L-aspartate + ATP -> (S)-2-[5-Amino-1-(5-phospho-D-ribosyl)imidazole-4-carboxamido]succinate + ADP + proton + hydrogenphosphate  (cytosol)
   Genes: 565640.5.1271_10.peg